C5-Branched dibasic acid metabolism - Streptococcus agalactiae 138spar
KEGG pathway sagc00660
Organism: Streptococcus agalactiae 138spar (Prokaryotes > Bacteria > Bacilli > Streptococcus)
Projected from a reference pathway through KEGG orthologs, so not all of it need apply to this organism.
Class: Metabolism > Carbohydrate metabolism

[Reactions]
- Pyruvate => (S)-2-Acetolactate. (S)-2-Acetolactate + CO2 <=> 2 Pyruvate (R00226, EC 2.2.1.6). Catalysed by acetolactate synthase I/II/III large subunit: DN94_05560.
- (S)-2-Acetolactate => (R)-Acetoin. (S)-2-Acetolactate <=> (R)-Acetoin + CO2 (R02948, EC 4.1.1.5). Catalysed by acetolactate decarboxylase: DN94_05555.
